One subsystem of miBC2022_Adlercreutzia_aquisgranensis_DSM108611-draft (thh32/MiMiC2), a genome-scale metabolic model of an organism or community that the file does not name: 32 reactions and 3 genes.

1. Butyryl-[acyl-carrier protein]:malonyl-CoA C-acyltransferase(decarboxylating, oxoacyl- and enoyl-reducing), EC 2.3.1.86
   H+ + NADH + But-2-enoyl-[acyl-carrier protein] -> NAD + Butyryl-ACP  (cytosol)
   Genes: NODE_2_length_231501_cov_405.541759_181802_183490 or NODE_3_length_224018_cov_390.624977_219546_221111

2. butyryl-[acyl-carrier protein]:malonyl-[acyl-carrier-protein] C-acyltransferase (decarboxylating), EC 2.3.1.86
   H+ + Butyryl-ACP + Malonyl-acyl-carrierprotein- -> CO2 + 3-Oxohexanoyl-[acp] + ACP  (cytosol)
   Genes: NODE_2_length_231501_cov_405.541759_181802_183490 or NODE_3_length_224018_cov_390.624977_219546_221111

3. (3R)-3-Hydroxyhexanoyl-[acyl-carrier-protein]:NADP+ oxidoreductase, EC 2.3.1.86
   NADP + D-3-Hydroxyhexanoyl-[acp] <-> H+ + NADPH + 3-Oxohexanoyl-[acp]  (cytosol)
   Genes: NODE_2_length_231501_cov_405.541759_181802_183490 or NODE_3_length_224018_cov_390.624977_219546_221111

4. Dodecanoyl-[acyl-carrier protein]:malonyl-CoA C-acyltransferase(decarboxylating, oxoacyl- and enoyl-reducing), EC 2.3.1.86
   H+ + NADH + (2E)-Dodecenoyl-[acp] -> NAD + Dodecanoyl-ACP  (cytosol)
   Genes: NODE_2_length_231501_cov_405.541759_181802_183490 or NODE_3_length_224018_cov_390.624977_219546_221111

5. dodecanoyl-[acyl-carrier-protein]:malonyl-[acyl-carrier-protein] C-acyltransferase (decarboxylating), EC 2.3.1.86
   H+ + Dodecanoyl-ACP + Malonyl-acyl-carrierprotein- -> CO2 + 3-oxotetradecanoyl-acp + ACP  (cytosol)
   Genes: NODE_2_length_231501_cov_405.541759_181802_183490 or NODE_3_length_224018_cov_390.624977_219546_221111

6. (3R)-3-Hydroxytetradecanoyl-[acyl-carrier-protein]:NADP+ oxidoreductase, EC 2.3.1.86
   NADP + HMA <-> H+ + NADPH + 3-oxotetradecanoyl-acp  (cytosol)
   Genes: NODE_2_length_231501_cov_405.541759_181802_183490 or NODE_3_length_224018_cov_390.624977_219546_221111

7. Dodecanoyl-[acyl-carrier-protein] hydrolase, EC 3.1.2.21
   H2O + Dodecanoyl-ACP -> H+ + ACP + ddca  (cytosol)
   Genes: NODE_6_length_162933_cov_400.537518_15612_18230

8. (3R)-3-Hydroxybutanoyl-[acyl-carrier-protein] hydro-lyase, EC 2.3.1.86
   D-3-Hydroxyhexanoyl-[acp] <-> H2O + (2E)-Hexenoyl-[acp]  (cytosol)
   Genes: NODE_2_length_231501_cov_405.541759_181802_183490 or NODE_3_length_224018_cov_390.624977_219546_221111

9. Hexanoyl-[acyl-carrier protein]:malonyl-CoA C-acyltransferase(decarboxylating, oxoacyl- and enoyl-reducing), EC 2.3.1.86
   H+ + NADH + (2E)-Hexenoyl-[acp] -> NAD + Hexanoyl-ACP  (cytosol)
   Genes: NODE_2_length_231501_cov_405.541759_181802_183490 or NODE_3_length_224018_cov_390.624977_219546_221111

10. hexanoyl-[acyl-carrier protein]:malonyl-[acyl-carrier-protein] C-acyltransferase (decarboxylating), EC 2.3.1.86
   H+ + Hexanoyl-ACP + Malonyl-acyl-carrierprotein- -> CO2 + 3-oxooctanoyl-acp + ACP  (cytosol)
   Genes: NODE_2_length_231501_cov_405.541759_181802_183490 or NODE_3_length_224018_cov_390.624977_219546_221111

11. (3R)-3-Hydroxyoctanoyl-[acyl-carrier-protein]:NADP+ oxidoreductase, EC 2.3.1.86
   NADP + (R)-3-Hydroxyoctanoyl-[acyl-carrier protein] <-> H+ + NADPH + 3-oxooctanoyl-acp  (cytosol)
   Genes: NODE_2_length_231501_cov_405.541759_181802_183490 or NODE_3_length_224018_cov_390.624977_219546_221111

12. (3R)-3-Hydroxypalmitoyl-[acyl-carrier-protein] hydro-lyase, EC 2.3.1.86
   R-3-hydroxypalmitoyl-acyl-carrierprotein- <-> H2O + (2E)-Hexadecenoyl-[acp]  (cytosol)
   Genes: NODE_2_length_231501_cov_405.541759_181802_183490 or NODE_3_length_224018_cov_390.624977_219546_221111

13. Hexadecanoyl-[acyl-carrier protein]:malonyl-CoA C-acyltransferase(decarboxylating, oxoacyl- and enoyl-reducing), EC 2.3.1.86
   H+ + NADH + (2E)-Hexadecenoyl-[acp] -> NAD + hexadecanoyl-acp  (cytosol)
   Genes: NODE_2_length_231501_cov_405.541759_181802_183490 or NODE_3_length_224018_cov_390.624977_219546_221111

14. (3R)-3-Hydroxybutanoyl-[acyl-carrier-protein] hydro-lyase, EC 2.3.1.86
   (R)-3-Hydroxyoctanoyl-[acyl-carrier protein] -> H2O + (2E)-Octenoyl-[acp]  (cytosol)
   Genes: NODE_2_length_231501_cov_405.541759_181802_183490 or NODE_3_length_224018_cov_390.624977_219546_221111

15. Octanoyl-[acyl-carrier protein]:malonyl-CoA C-acyltransferase(decarboxylating, oxoacyl- and enoyl-reducing), EC 2.3.1.86
   H+ + NADH + (2E)-Octenoyl-[acp] -> NAD + Octanoyl-ACP  (cytosol)
   Genes: NODE_2_length_231501_cov_405.541759_181802_183490 or NODE_3_length_224018_cov_390.624977_219546_221111

16. Octanoyl-[acyl-carrier protein]:malonyl-[acyl-carrier-protein] C-acyltransferase (decarboxylating), EC 2.3.1.86
   H+ + Octanoyl-ACP + Malonyl-acyl-carrierprotein- -> CO2 + 3-oxodecanoyl-acp + ACP  (cytosol)
   Genes: NODE_2_length_231501_cov_405.541759_181802_183490 or NODE_3_length_224018_cov_390.624977_219546_221111

17. (3R)-3-Hydroxydecanoyl-[acyl-carrier-protein]:NADP+ oxidoreductase, EC 2.3.1.86
   H+ + NADPH + 3-oxodecanoyl-acp -> NADP + (R)-3-Hydroxydecanoyl-[acyl-carrier protein]  (cytosol)
   Genes: NODE_2_length_231501_cov_405.541759_181802_183490 or NODE_3_length_224018_cov_390.624977_219546_221111

18. (3R)-3-Hydroxybutanoyl-[acyl-carrier-protein] hydro-lyase, EC 2.3.1.86
   (R)-3-Hydroxydecanoyl-[acyl-carrier protein] <-> H2O + (2E)-Decenoyl-[acp]  (cytosol)
   Genes: NODE_2_length_231501_cov_405.541759_181802_183490 or NODE_3_length_224018_cov_390.624977_219546_221111

19. Decanoyl-[acyl-carrier protein]:malonyl-CoA C-acyltransferase(decarboxylating, oxoacyl- and enoyl-reducing), EC 2.3.1.86
   H+ + NADH + (2E)-Decenoyl-[acp] -> NAD + Decanoyl-ACP  (cytosol)
   Genes: NODE_2_length_231501_cov_405.541759_181802_183490 or NODE_3_length_224018_cov_390.624977_219546_221111

20. Decanoyl-[acyl-carrier protein]:malonyl-[acyl-carrier-protein] C-acyltransferase (decarboxylating), EC 2.3.1.86
   H+ + Decanoyl-ACP + Malonyl-acyl-carrierprotein- -> CO2 + 3-oxododecanoyl-acp + ACP  (cytosol)
   Genes: NODE_2_length_231501_cov_405.541759_181802_183490 or NODE_3_length_224018_cov_390.624977_219546_221111

21. (3R)-3-Hydroxydodecanoyl-[acyl-carrier-protein]:NADP+ oxidoreductase, EC 2.3.1.86
   NADP + D-3-Hydroxydodecanoyl-[acp] <-> H+ + NADPH + 3-oxododecanoyl-acp  (cytosol)
   Genes: NODE_2_length_231501_cov_405.541759_181802_183490 or NODE_3_length_224018_cov_390.624977_219546_221111

22. fatty-acyl-ACP hydrolase, EC 3.1.2.14
   H2O + Decanoyl-ACP -> H+ + ACP + Decanoate  (cytosol)

23. fatty-acyl-ACP hydrolase, EC 3.1.2.14
   H2O + Octanoyl-ACP -> H+ + ACP + octanoate  (cytosol)

24. (3R)-3-Hydroxypalmitoyl-[acyl-carrier-protein] hydro-lyase, EC 2.3.1.86
   HMA <-> H2O + (2E)-Tetradecenoyl-[acp]  (cytosol)
   Genes: NODE_2_length_231501_cov_405.541759_181802_183490 or NODE_3_length_224018_cov_390.624977_219546_221111

25. Tetradecanoyl-[acyl-carrier protein]:malonyl-CoA C-acyltransferase(decarboxylating, oxoacyl- and enoyl-reducing), EC 2.3.1.86
   H+ + NADH + (2E)-Tetradecenoyl-[acp] -> NAD + Myristoyl-ACP  (cytosol)
   Genes: NODE_2_length_231501_cov_405.541759_181802_183490 or NODE_3_length_224018_cov_390.624977_219546_221111

26. Tetradecanoyl-[acyl-carrier protein]:malonyl-[acyl-carrier-protein] C-acyltransferase (decarboxylating), EC 2.3.1.86
   H+ + Myristoyl-ACP + Malonyl-acyl-carrierprotein- -> CO2 + 3-oxohexadecanoyl-acp + ACP  (cytosol)
   Genes: NODE_2_length_231501_cov_405.541759_181802_183490 or NODE_3_length_224018_cov_390.624977_219546_221111

27. (3R)-3-Hydroxypalmitoyl-[acyl-carrier-protein]:NADP+ oxidoreductase, EC 2.3.1.86
   NADP + R-3-hydroxypalmitoyl-acyl-carrierprotein- <-> H+ + NADPH + 3-oxohexadecanoyl-acp  (cytosol)
   Genes: NODE_2_length_231501_cov_405.541759_181802_183490 or NODE_3_length_224018_cov_390.624977_219546_221111

28. fatty-acyl-ACP hydrolase, EC 3.1.2.14
   H2O + Myristoyl-ACP -> H+ + ACP + Myristic acid  (cytosol)

29. (3R)-3-Hydroxybutanoyl-[acyl-carrier protein]:NADP+ oxidoreductase, EC 2.3.1.86
   NADP + (R)-3-Hydroxybutanoyl-[acyl-carrier protein] <-> H+ + NADPH + Acetoacetyl-ACP  (cytosol)
   Genes: NODE_2_length_231501_cov_405.541759_181802_183490 or NODE_3_length_224018_cov_390.624977_219546_221111

30. Acyl-[acyl-carrier-protein]:malonyl-[acyl-carrier-protein] C-acyltransferase (decarboxylating), EC 2.3.1.86
   H+ + Malonyl-acyl-carrierprotein- + Acetyl-ACP -> CO2 + Acetoacetyl-ACP + ACP  (cytosol)
   Genes: NODE_2_length_231501_cov_405.541759_181802_183490 or NODE_3_length_224018_cov_390.624977_219546_221111

31. fatty-acyl-ACP hydrolase, EC 3.1.2.14
   H2O + Octadecanoyl-ACP -> H+ + ACP + ocdca  (cytosol)

32. RXN-9548, EC 3.1.2.14
   H2O + Stearoyl-[acyl-carrier protein] -> H+ + ACP + ocdca  (cytosol)

Subsystem: cis-vaccenate biosynthesis